E. coli iJR904 (bioasp/meneco-pp): Exchange and demand reactions
Organism: an organism or community that the file does not name
5 reactions.

Boundary reactions, extraorganism, both ways: 3-(3-hydroxy-phenyl)propionate; Dihydroxyacetone; D-Glyceraldehyde; Maltopentaose; Nicotinamide adenine dinucleotide.